Glycerophospholipid metabolism in an organism or community that the file does not name
Subsystem of SRR9206002.asm1 (Gibbons-Lab/2021_microbiome_course_data), a genome-scale metabolic model of an organism or community that the file does not name. It holds 110 reactions and 12 genes.
The model file names no subsystems; reactions are grouped by the subsystem or pathway that their identifiers have in BiGG, VMH, KEGG or MetaCyc, so a group may be only a fragment of its pathway.

1. 2 acyl acyl carrier protein glycerophospho glycerol acyltransferase  n C160 (2AACLPGT161)
   2-Acyl-sn-glycero-3-phosphoglycerol (n-C16:1) + Cis-hexadec-9-enoyl-[acyl-carrier protein] (n-C16:1) => Acyl carrier protein + Phosphatidylglycerol (dihexadec-9-enoyl, n-C16:1)  (cytosol)
   Genes: k141_25_255

2. 2 acyl acyl carrier protein glycerophospho glycerol acyltransferase  n C160 (2AACLPPEAT161)
   2-Acyl-sn-glycero-3-phosphoethanolamine (n-C16:1) + Cis-hexadec-9-enoyl-[acyl-carrier protein] (n-C16:1) => Acyl carrier protein + Phosphatidylethanolamine (dihexadec-9enoyl, n-C16:1)  (cytosol)
   Genes: k141_25_255

3. 2-acyl-glycerophospho-ethanolamine acyltransferase (n-C14:0) (2AGPEAT140)
   2-Acyl-sn-glycero-3-phosphoethanolamine (n-C14:0) + ATP + Tetradecanoate (n-C14:0) => AMP + Phosphatidylethanolamine (ditetradecanoyl, n-C14:0) + Diphosphate  (cytosol)
   Genes: k141_43_3

4. 2-acyl-glycerophospho-ethanolamine acyltransferase (n-C16:0) (2AGPEAT160), EC 2.3.1.40
   2-Acyl-sn-glycero-3-phosphoethanolamine (n-C16:0) + ATP + Hexadecanoate (n-C16:0) => AMP + Phosphatidylethanolamine (dihexadecanoyl, n-C16:0) + Diphosphate  (cytosol)
   Genes: k141_43_3

5. 2-acyl-glycerophospho-ethanolamine acyltransferase (n-C18:0) (2AGPEAT180), EC 2.3.1.40
   2-Acyl-sn-glycero-3-phosphoethanolamine (n-C18:0) + ATP + Octadecanoate (n-C18:0) => AMP + Phosphatidylethanolamine (dioctadecanoyl, n-C18:0) + Diphosphate  (cytosol)
   Genes: k141_43_3

6. 2-acyl-glycerophospho-ethanolamine acyltransferase (n-C18:1) (2AGPEAT181)
   2-Acyl-sn-glycero-3-phosphoethanolamine (n-C18:1) + ATP + Octadecenoate (n-C18:1) => AMP + Phosphatidylethanolamine (dioctadec-11-enoyl, n-C18:1) + Diphosphate  (cytosol)
   Genes: k141_43_3

7. 2-acyl-glycerophospho-glycerol acyltransferase (n-C14:0) (2AGPGAT140)
   2-Acyl-sn-glycero-3-phosphoglycerol (n-C14:0) + ATP + Tetradecanoate (n-C14:0) => AMP + Phosphatidylglycerol (ditetradecanoyl, n-C14:0) + Diphosphate  (cytosol)
   Genes: k141_43_3

8. 2-acyl-glycerophospho-glycerol acyltransferase (n-C16:0) (2AGPGAT160)
   2-Acyl-sn-glycero-3-phosphoglycerol (n-C16:0) + ATP + Hexadecanoate (n-C16:0) => AMP + Phosphatidylglycerol (dihexadecanoyl, n-C16:0) + Diphosphate  (cytosol)
   Genes: k141_43_3

9. Cardiolipin synthase (n-C16:0) (CLPNS160)
   2 Phosphatidylglycerol (dihexadecanoyl, n-C16:0) <=> Cardiolipin (tetrahexadecanoyl, n-C16:0) + Glycerol  (cytosol)
   Genes: k141_15_243

10. 2-acyl-glycerophospho-glycerol acyltransferase (n-C18:0) (2AGPGAT180)
   2-Acyl-sn-glycero-3-phosphoglycerol (n-C18:0) + ATP + Octadecanoate (n-C18:0) => AMP + Phosphatidylglycerol (dioctadecanoyl, n-C18:0) + Diphosphate  (cytosol)
   Genes: k141_43_3

11. 2-acyl-glycerophospho-glycerol acyltransferase (n-C18:1) (2AGPGAT181)
   2-Acyl-sn-glycero-3-phosphoglycerol (n-C18:1) + ATP + Octadecenoate (n-C18:1) => AMP + Phosphatidylglycerol (dioctadec-11-enoyl, n-C18:1) + Diphosphate  (cytosol)
   Genes: k141_43_3

12. Acyl-(acyl carrier protein):phosphate acyltransferase (C12:0) (ACPPAT120)
   Dodecanoyl-ACP (n-C12:0ACP) + H+ + Phosphate => Acyl carrier protein + Dodecanoly-phosphate (n-C12:0)  (cytosol)
   Genes: k141_25_319 or k141_7_5

13. Acyl-phosphate:glycerol-3-phosphate acyltransferase (C12:0) (APG3PAT120)
   Dodecanoly-phosphate (n-C12:0) + Glycerol 3-phosphate => 1-dodecanoyl-sn-glycerol 3-phosphate + H+ + Phosphate  (cytosol)
   Genes: k141_16_228

14. 1-tetradecanoyl-sn-glycerol 3-phosphate O-acyltransferase (n-C12:0) (AGPAT120), EC 2.3.1.51
   1-dodecanoyl-sn-glycerol 3-phosphate + Dodecanoyl-ACP (n-C12:0ACP) => Acyl carrier protein + 1,2-didodecanoyl-sn-glycerol 3-phosphate  (cytosol)
   Genes: k141_16_12

15. CDP-diacylglycerol synthetase (n-C12:0) (DASYN120), EC 2.7.7.41
   CTP + H+ + 1,2-didodecanoyl-sn-glycerol 3-phosphate => CDP-1,2-didodecanoylglycerol + Diphosphate  (cytosol)
   Genes: k141_16_180

16. Phosphatidylglycerol synthase (n-C12:0) (PGSA120), EC 2.7.8.5
   CDP-1,2-didodecanoylglycerol + Glycerol 3-phosphate => CMP + H+ + Phosphatidylglycerophosphate (didodecanoyl, n-C12:0)  (cytosol)
   Genes: k141_32_43

17. Phosphatidylserine syntase (n-C12:0) (PSSA120), EC 2.7.8.8
   CDP-1,2-didodecanoylglycerol + L-Serine => CMP + H+ + Phosphatidylserine (didodecanoyl, n-C12:0)  (cytosol)
   Genes: k141_29_37

18. Phosphatidylserine decarboxylase (n-C12:0) (PSD120), EC 4.1.1.65
   H+ + Phosphatidylserine (didodecanoyl, n-C12:0) => CO2 + Phosphatidylethanolamine (didodecanoyl, n-C12:0)  (cytosol)
   Genes: k141_43_70

19. Acyl-(acyl carrier protein):phosphate acyltransferase (C14:1) (ACPPAT141)
   H+ + Phosphate + Cis-tetradec-7-enoyl-[acyl-carrier protein] (n-C14:1) => Acyl carrier protein + Tetradecanoyl-phosphate (n-C14:1)  (cytosol)
   Genes: k141_25_319 or k141_7_5

20. Acyl-phosphate:glycerol-3-phosphate acyltransferase (C14:1) (APG3PAT141)
   Glycerol 3-phosphate + Tetradecanoyl-phosphate (n-C14:1) => 1-tetradec-7-enoyl-sn-glycerol 3-phosphate + H+ + Phosphate  (cytosol)
   Genes: k141_16_228

21. 1-tetradec-7-enoyl-sn-glycerol 3-phosphate O-acyltransferase (n-C14:1) (AGPAT141), EC 2.3.1.51
   1-tetradec-7-enoyl-sn-glycerol 3-phosphate + Cis-tetradec-7-enoyl-[acyl-carrier protein] (n-C14:1) => Acyl carrier protein + 1,2-ditetradec-7-enoyl-sn-glycerol 3-phosphate  (cytosol)

22. CDP-diacylglycerol synthetase (n-C14:1) (DASYN141), EC 2.7.7.41
   CTP + H+ + 1,2-ditetradec-7-enoyl-sn-glycerol 3-phosphate => CDP-1,2-ditetradec-7-enoylglycerol + Diphosphate  (cytosol)

23. Phosphatidylglycerol synthase (n-C14:1) (PGSA141)
   CDP-1,2-ditetradec-7-enoylglycerol + Glycerol 3-phosphate => CMP + H+ + Phosphatidylglycerophosphate (ditetradec-7-enoyl, n-C14:1)  (cytosol)
   Genes: k141_32_43

24. Phosphatidylserine syntase (n-C14:1) (PSSA141)
   CDP-1,2-ditetradec-7-enoylglycerol + L-Serine => CMP + H+ + Phosphatidylserine (ditetradec-7-enoyl, n-C14:1)  (cytosol)
   Genes: k141_29_37

25. Phosphatidylserine decarboxylase (n-C14:1) (PSD141)
   H+ + Phosphatidylserine (ditetradec-7-enoyl, n-C14:1) => CO2 + Phosphatidylethanolamine (ditetradec-7-enoyl, n-C14:1)  (cytosol)
   Genes: k141_43_70

26. Acyl-(acyl carrier protein):phosphate acyltransferase (C16:1) (ACPPAT161)
   H+ + Cis-hexadec-9-enoyl-[acyl-carrier protein] (n-C16:1) + Phosphate => Acyl carrier protein + Hexadecanoyl-phosphate (n-C16:1)  (cytosol)
   Genes: k141_25_319 or k141_7_5

27. Acyl-phosphate:glycerol-3-phosphate acyltransferase (C16:1) (APG3PAT161)
   Glycerol 3-phosphate + Hexadecanoyl-phosphate (n-C16:1) => 1-hexadec-9-enoyl-sn-glycerol 3-phosphate + H+ + Phosphate  (cytosol)
   Genes: k141_16_228

28. 1-hexadec-7-enoyl-sn-glycerol 3-phosphate O-acyltransferase (n-C16:1) (AGPAT161), EC 2.3.1.51
   1-hexadec-9-enoyl-sn-glycerol 3-phosphate + Cis-hexadec-9-enoyl-[acyl-carrier protein] (n-C16:1) => Acyl carrier protein + 1,2-dihexadec-9-enoyl-sn-glycerol 3-phosphate  (cytosol)
   Genes: k141_16_12

29. CDP-diacylglycerol synthetase (n-C16:1) (DASYN161), EC 2.7.7.41
   CTP + H+ + 1,2-dihexadec-9-enoyl-sn-glycerol 3-phosphate => CDP-1,2-dihexadec-9-enoylglycerol + Diphosphate  (cytosol)
   Genes: k141_16_180

30. Phosphatidylglycerol synthase (n-C16:1) (PGSA161), EC 2.7.8.5
   CDP-1,2-dihexadec-9-enoylglycerol + Glycerol 3-phosphate => CMP + H+ + Phosphatidylglycerophosphate (dihexadec-9-enoyl, n-C16:1)  (cytosol)
   Genes: k141_32_43

31. Phosphatidylserine syntase (n-C16:1) (PSSA161), EC 2.7.8.8
   CDP-1,2-dihexadec-9-enoylglycerol + L-Serine => CMP + H+ + Phosphatidylserine (dihexadec-9-enoyl, n-C16:1)  (cytosol)
   Genes: k141_29_37

32. Phosphatidylserine decarboxylase (n-C16:1) (PSD161), EC 4.1.1.65
   H+ + Phosphatidylserine (dihexadec-9-enoyl, n-C16:1) => CO2 + Phosphatidylethanolamine (dihexadec-9enoyl, n-C16:1)  (cytosol)
   Genes: k141_43_70

33. Diacylglycerol kinase (n-C12:0) (DAGK120)
   1,2-Diacyl-sn-glycerol (didodecanoyl, n-C12:0) + ATP => ADP + H+ + 1,2-didodecanoyl-sn-glycerol 3-phosphate  (cytosol)

34. Diacylglycerol kinase (n-C14:0) (DAGK140)
   1,2-Diacyl-sn-glycerol (ditetradecanoyl, n-C14:0) + ATP => ADP + H+ + 1,2-ditetradecanoyl-sn-glycerol 3-phosphate  (cytosol)

35. CDP-diacylglycerol synthetase (n-C14:0) (DASYN140), EC 2.7.7.41
   CTP + H+ + 1,2-ditetradecanoyl-sn-glycerol 3-phosphate => CDP-1,2-ditetradecanoylglycerol + Diphosphate  (cytosol)
   Genes: k141_16_180

36. Phosphatidylglycerol synthase (n-C14:0) (PGSA140)
   CDP-1,2-ditetradecanoylglycerol + Glycerol 3-phosphate => CMP + H+ + Phosphatidylglycerophosphate (ditetradecanoyl, n-C14:0)  (cytosol)
   Genes: k141_32_43

37. Diacylglycerol kinase (n-C14:1) (DAGK141)
   1,2-Diacyl-sn-glycerol (ditetradec-7-enoyl, n-C14:1) + ATP => ADP + H+ + 1,2-ditetradec-7-enoyl-sn-glycerol 3-phosphate  (cytosol)

38. Diacylglycerol kinase (n-C16:0) (DAGK160), EC 2.7.1.107
   1,2-Diacyl-sn-glycerol (dihexadecanoyl, n-C16:0) + ATP => ADP + H+ + 1,2-dihexadecanoyl-sn-glycerol 3-phosphate  (cytosol)

39. CDP-diacylglycerol synthetase (n-C16:0) (DASYN160), EC 2.7.7.41
   CTP + H+ + 1,2-dihexadecanoyl-sn-glycerol 3-phosphate => CDP-1,2-dihexadecanoylglycerol + Diphosphate  (cytosol)
   Genes: k141_16_180

40. Phosphatidylglycerol synthase (n-C16:0) (PGSA160), EC 2.7.8.5
   CDP-1,2-dihexadecanoylglycerol + Glycerol 3-phosphate => CMP + H+ + Phosphatidylglycerophosphate (dihexadecanoyl, n-C16:0)  (cytosol)
   Genes: k141_32_43

41. Diacylglycerol kinase (n-C16:1) (DAGK161)
   1,2-Diacyl-sn-glycerol (dihexadec-9-enoyl, n-C16:1) + ATP => ADP + H+ + 1,2-dihexadec-9-enoyl-sn-glycerol 3-phosphate  (cytosol)

42. Diacylglycerol kinase (n-C18:0) (DAGK180)
   1,2-Diacyl-sn-glycerol (dioctadecanoyl, n-C18:0) + ATP => ADP + H+ + 1,2-dioctadecanoyl-sn-glycerol 3-phosphate  (cytosol)

43. CDP-diacylglycerol synthetase (n-C18:0) (DASYN180), EC 2.7.7.41
   CTP + H+ + 1,2-dioctadecanoyl-sn-glycerol 3-phosphate => CDP-1,2-dioctadecanoylglycerol + Diphosphate  (cytosol)
   Genes: k141_16_180

44. Phosphatidylglycerol synthase (n-C18:0) (PGSA180), EC 2.7.8.5
   CDP-1,2-dioctadecanoylglycerol + Glycerol 3-phosphate => CMP + H+ + Phosphatidylglycerophosphate (dioctadecanoyl, n-C18:0)  (cytosol)
   Genes: k141_32_43

45. Diacylglycerol kinase (n-C18:1) (DAGK181)
   1,2-Diacyl-sn-glycerol (dioctadec-11-enoyl, n-C18:1) + ATP => ADP + H+ + 1,2-dioctadec-11-enoyl-sn-glycerol 3-phosphate  (cytosol)

46. CDP-diacylglycerol synthetase (n-C18:1) (DASYN181), EC 2.7.7.41
   CTP + H+ + 1,2-dioctadec-11-enoyl-sn-glycerol 3-phosphate => CDP-1,2-dioctadec-11-enoylglycerol + Diphosphate  (cytosol)
   Genes: k141_16_180

47. Phosphatidylglycerol synthase (n-C18:1) (PGSA181), EC 2.7.8.5
   CDP-1,2-dioctadec-11-enoylglycerol + Glycerol 3-phosphate => CMP + H+ + Phosphatidylglycerophosphate (dioctadec-11-enoyl, n-C18:1)  (cytosol)
   Genes: k141_32_43

48. Glycerol 3 phosphate dehydrogenase  NAD (G3PD1ir), EC 1.1.1.8, 1.1.1.94
   Dihydroxyacetone phosphate + H+ + NADH <=> Glycerol 3-phosphate + NAD+  (cytosol)
   Genes: k141_16_227

49. Glycerol-3-phosphate acyltransferase (C12:0) (G3PAT120), EC 2.3.1.15
   Dodecanoyl-ACP (n-C12:0ACP) + Glycerol 3-phosphate => 1-dodecanoyl-sn-glycerol 3-phosphate + Acyl carrier protein  (cytosol)
   Genes: k141_25_319 or k141_7_5

50. Glycerol-3-phosphate acyltransferase (C14:1) (G3PAT141), EC 2.3.1.15
   Glycerol 3-phosphate + Cis-tetradec-7-enoyl-[acyl-carrier protein] (n-C14:1) => 1-tetradec-7-enoyl-sn-glycerol 3-phosphate + Acyl carrier protein  (cytosol)
   Genes: k141_7_5

51. Glycerol-3-phosphate acyltransferase (C16:1) (G3PAT161), EC 2.3.1.15
   Glycerol 3-phosphate + Cis-hexadec-9-enoyl-[acyl-carrier protein] (n-C16:1) => 1-hexadec-9-enoyl-sn-glycerol 3-phosphate + Acyl carrier protein  (cytosol)
   Genes: k141_16_228 or k141_25_319 or k141_7_5

52. Lysophospholipase L2 (2-acylglycerophosphotidate, n-C12:0) (LPLIPAL2A120), EC 3.1.1.5
   2-dodecanoyl-sn-glycerol 3-phosphate + H2O => Dodecanoate (n-C12:0) + Glycerol 3-phosphate + 2 H+  (cytosol)

53. 2-acyl-glycerophospho-ethanolamine acyltransferase (n-C12:0) (2AGPEAT120)
   2-Acyl-sn-glycero-3-phosphoethanolamine (n-C12:0) + ATP + Dodecanoate (n-C12:0) => AMP + Phosphatidylethanolamine (didodecanoyl, n-C12:0) + Diphosphate  (cytosol)
   Genes: k141_43_3

54. 2-acyl-glycerophospho-glycerol acyltransferase (n-C12:0) (2AGPGAT120)
   2-Acyl-sn-glycero-3-phosphoglycerol (n-C12:0) + ATP + Dodecanoate (n-C12:0) => AMP + Phosphatidylglycerol (didodecanoyl, n-C12:0) + Diphosphate  (cytosol)
   Genes: k141_43_3

55. Lysophospholipase L2 (2-acylglycerophosphotidate, n-C14:1) (LPLIPAL2A141), EC 3.1.1.5
   2-tetradec-7-enoyl-sn-glycerol 3-phosphate + H2O => Glycerol 3-phosphate + 2 H+ + Tetradecenoate (n-C14:1)  (cytosol)

56. 2-acyl-glycerophospho-ethanolamine acyltransferase (n-C14:1) (2AGPEAT141)
   2-Acyl-sn-glycero-3-phosphoethanolamine (n-C14:1) + ATP + Tetradecenoate (n-C14:1) => AMP + Phosphatidylethanolamine (ditetradec-7-enoyl, n-C14:1) + Diphosphate  (cytosol)
   Genes: k141_43_3

57. 2-acyl-glycerophospho-glycerol acyltransferase (n-C14:1) (2AGPGAT141)
   2-Acyl-sn-glycero-3-phosphoglycerol (n-C14:1) + ATP + Tetradecenoate (n-C14:1) => AMP + Phosphatidylglycerol (ditetradec-7-enoyl, n-C14:1) + Diphosphate  (cytosol)
   Genes: k141_43_3

58. Lysophospholipase L2 (2-acylglycerophosphotidate, n-C16:1) (LPLIPAL2A161)
   2-hexadec-9-enoyl-sn-glycerol 3-phosphate + H2O => Glycerol 3-phosphate + 2 H+ + Hexadecenoate (n-C16:1)  (cytosol)

59. 2-acyl-glycerophospho-ethanolamine acyltransferase (n-C16:1) (2AGPEAT161)
   2-Acyl-sn-glycero-3-phosphoethanolamine (n-C16:1) + ATP + Hexadecenoate (n-C16:1) => AMP + Phosphatidylethanolamine (dihexadec-9enoyl, n-C16:1) + Diphosphate  (cytosol)
   Genes: k141_43_3

60. 2-acyl-glycerophospho-glycerol acyltransferase (n-C16:1) (2AGPGAT161)
   2-Acyl-sn-glycero-3-phosphoglycerol (n-C16:1) + ATP + Hexadecenoate (n-C16:1) => AMP + Phosphatidylglycerol (dihexadec-9-enoyl, n-C16:1) + Diphosphate  (cytosol)
   Genes: k141_43_3

61. Lysophospholipase L2 (2-acylglycerophosphoethanolamine, n-C14:1) (LPLIPAL2E141)
   2-Acyl-sn-glycero-3-phosphoethanolamine (n-C14:1) + H2O => Sn-Glycero-3-phosphoethanolamine + H+ + Tetradecenoate (n-C14:1)  (cytosol)

62. Glycerophosphodiester phosphodiesterase (Glycerophosphoethanolamine) (GPDDA2), EC 3.1.4.2, 3.1.4.46
   Sn-Glycero-3-phosphoethanolamine + H2O => Ethanolamine + Glycerol 3-phosphate + H+  (cytosol)

63. Lysophospholipase L2 (2-acylglycerophosphoethanolamine, n-C16:1) (LPLIPAL2E161)
   2-Acyl-sn-glycero-3-phosphoethanolamine (n-C16:1) + H2O => Sn-Glycero-3-phosphoethanolamine + H+ + Hexadecenoate (n-C16:1)  (cytosol)

64. Phosphatidylglycerol phosphate phosphatase (periplasm, n-C14:0) (PGPP120pp), EC 3.1.3.27
   H2O + Phosphatidylglycerophosphate (didodecanoyl, n-C12:0) => Phosphatidylglycerol (didodecanoyl, n-C12:0) + Phosphate  (periplasm)

65. Cardiolipin synthase (periplasmic, n-C12:0) (CLPNS120pp)
   2 Phosphatidylglycerol (didodecanoyl, n-C12:0) <=> Cardiolipin (tetradodecanoyl, n-C12:0) + Glycerol  (periplasm)
   Genes: k141_15_243

66. Cardiolipin hydrolase (periplasm, n-C12:0) (CLPNH120pp)
   Cardiolipin (tetradodecanoyl, n-C12:0) + H2O => H+ + 1,2-didodecanoyl-sn-glycerol 3-phosphate + Phosphatidylglycerol (didodecanoyl, n-C12:0)  (periplasm)

67. Phosphatidate phosphatase (periplasmic, n-C12:0) (PAPA120pp)
   H2O + 1,2-didodecanoyl-sn-glycerol 3-phosphate => 1,2-Diacyl-sn-glycerol (didodecanoyl, n-C12:0) + Phosphate  (periplasm)

68. Phospholipase A1 (phosphatidate, n-C12:0) (periplasm) (PLIPA1A120pp), EC 3.1.1.32
   H2O + 1,2-didodecanoyl-sn-glycerol 3-phosphate => 2-dodecanoyl-sn-glycerol 3-phosphate + Dodecanoate (n-C12:0)  (periplasm)

69. Phospholipase A1 (phosphatidylglycerol, n-C12:0) (periplasm) (PLIPA1G120pp)
   H2O + Phosphatidylglycerol (didodecanoyl, n-C12:0) => 2-Acyl-sn-glycero-3-phosphoglycerol (n-C12:0) + Dodecanoate (n-C12:0) + H+  (periplasm)

70. Cardiolipin synthase (periplasmic, n-C14:0) (CLPNS140pp)
   2 Phosphatidylglycerol (ditetradecanoyl, n-C14:0) <=> Cardiolipin (tetratetradecanoyl, n-C14:0) + Glycerol  (periplasm)
   Genes: k141_15_243

71. Cardiolipin hydrolase (periplasm, n-C14:0) (CLPNH140pp)
   Cardiolipin (tetratetradecanoyl, n-C14:0) + H2O => H+ + 1,2-ditetradecanoyl-sn-glycerol 3-phosphate + Phosphatidylglycerol (ditetradecanoyl, n-C14:0)  (periplasm)

72. Phosphatidate phosphatase (periplasmic, n-C14:0) (PAPA140pp)
   H2O + 1,2-ditetradecanoyl-sn-glycerol 3-phosphate => 1,2-Diacyl-sn-glycerol (ditetradecanoyl, n-C14:0) + Phosphate  (periplasm)

73. Phospholipase A1 (phosphatidylglycerol, n-C14:0) (periplasm) (PLIPA1G140pp)
   H2O + Phosphatidylglycerol (ditetradecanoyl, n-C14:0) => 2-Acyl-sn-glycero-3-phosphoglycerol (n-C14:0) + H+ + Tetradecanoate (n-C14:0)  (periplasm)

74. Cardiolipin synthase (periplasmic, n-C14:1) (CLPNS141pp)
   2 Phosphatidylglycerol (ditetradec-7-enoyl, n-C14:1) <=> Cardiolipin (tetratetradec-7-enoyl, n-C14:1) + Glycerol  (periplasm)
   Genes: k141_15_243

75. Cardiolipin hydrolase (periplasm, n-C14:1) (CLPNH141pp)
   Cardiolipin (tetratetradec-7-enoyl, n-C14:1) + H2O => H+ + 1,2-ditetradec-7-enoyl-sn-glycerol 3-phosphate + Phosphatidylglycerol (ditetradec-7-enoyl, n-C14:1)  (periplasm)

76. Phosphatidate phosphatase (periplasmic, n-C14:1) (PAPA141pp)
   H2O + 1,2-ditetradec-7-enoyl-sn-glycerol 3-phosphate => 1,2-Diacyl-sn-glycerol (ditetradec-7-enoyl, n-C14:1) + Phosphate  (periplasm)

77. Phospholipase A1 (phosphatidate, n-C14:1) (periplasm) (PLIPA1A141pp), EC 3.1.1.32
   H2O + 1,2-ditetradec-7-enoyl-sn-glycerol 3-phosphate => 2-tetradec-7-enoyl-sn-glycerol 3-phosphate + Tetradecenoate (n-C14:1)  (periplasm)

78. Phospholipase A1 (phosphatidylglycerol, n-C14:1) (periplasm) (PLIPA1G141pp)
   H2O + Phosphatidylglycerol (ditetradec-7-enoyl, n-C14:1) => 2-Acyl-sn-glycero-3-phosphoglycerol (n-C14:1) + H+ + Tetradecenoate (n-C14:1)  (periplasm)

79. Cardiolipin synthase (periplasmic, n-C16:0) (CLPNS160pp)
   2 Phosphatidylglycerol (dihexadecanoyl, n-C16:0) <=> Cardiolipin (tetrahexadecanoyl, n-C16:0) + Glycerol  (periplasm)
   Genes: k141_15_243

80. Cardiolipin hydrolase (periplasm, n-C16:0) (CLPNH160pp)
   Cardiolipin (tetrahexadecanoyl, n-C16:0) + H2O => H+ + 1,2-dihexadecanoyl-sn-glycerol 3-phosphate + Phosphatidylglycerol (dihexadecanoyl, n-C16:0)  (periplasm)

81. Phosphatidate phosphatase (periplasmic, n-C16:0) (PAPA160pp), EC 3.1.3.4
   H2O + 1,2-dihexadecanoyl-sn-glycerol 3-phosphate => 1,2-Diacyl-sn-glycerol (dihexadecanoyl, n-C16:0) + Phosphate  (periplasm)

82. Phospholipase A1 (phosphatidylglycerol, n-C16:0) (periplasm) (PLIPA1G160pp)
   H2O + Phosphatidylglycerol (dihexadecanoyl, n-C16:0) => 2-Acyl-sn-glycero-3-phosphoglycerol (n-C16:0) + H+ + Hexadecanoate (n-C16:0)  (periplasm)

83. Cardiolipin synthase (periplasmic, n-C16:1) (CLPNS161pp)
   2 Phosphatidylglycerol (dihexadec-9-enoyl, n-C16:1) <=> Cardiolipin (tetrahexadec-9-enoyl, n-C16:1) + Glycerol  (periplasm)
   Genes: k141_15_243

84. Cardiolipin hydrolase (periplasm, n-C16:1) (CLPNH161pp)
   Cardiolipin (tetrahexadec-9-enoyl, n-C16:1) + H2O => H+ + 1,2-dihexadec-9-enoyl-sn-glycerol 3-phosphate + Phosphatidylglycerol (dihexadec-9-enoyl, n-C16:1)  (periplasm)

85. Phosphatidate phosphatase (periplasmic, n-C16:1) (PAPA161pp)
   H2O + 1,2-dihexadec-9-enoyl-sn-glycerol 3-phosphate => 1,2-Diacyl-sn-glycerol (dihexadec-9-enoyl, n-C16:1) + Phosphate  (periplasm)

86. Phospholipase A1 (phosphatidate, n-C16:1) (periplasm) (PLIPA1A161pp)
   H2O + 1,2-dihexadec-9-enoyl-sn-glycerol 3-phosphate => 2-hexadec-9-enoyl-sn-glycerol 3-phosphate + Hexadecenoate (n-C16:1)  (periplasm)

87. Phospholipase A1 (phosphatidylglycerol, n-C16:1) (periplasm) (PLIPA1G161pp)
   H2O + Phosphatidylglycerol (dihexadec-9-enoyl, n-C16:1) => 2-Acyl-sn-glycero-3-phosphoglycerol (n-C16:1) + H+ + Hexadecenoate (n-C16:1)  (periplasm)

88. Cardiolipin synthase (periplasmic, n-C18:0) (CLPNS180pp)
   2 Phosphatidylglycerol (dioctadecanoyl, n-C18:0) <=> Cardiolipin (tetraoctadecanoyl, n-C18:0) + Glycerol  (periplasm)
   Genes: k141_15_243

89. Cardiolipin hydrolase (periplasm, n-C18:0) (CLPNH180pp)
   Cardiolipin (tetraoctadecanoyl, n-C18:0) + H2O => H+ + 1,2-dioctadecanoyl-sn-glycerol 3-phosphate + Phosphatidylglycerol (dioctadecanoyl, n-C18:0)  (periplasm)

90. Phosphatidate phosphatase (periplasmic, n-C18:0) (PAPA180pp)
   H2O + 1,2-dioctadecanoyl-sn-glycerol 3-phosphate => 1,2-Diacyl-sn-glycerol (dioctadecanoyl, n-C18:0) + Phosphate  (periplasm)

91. Phospholipase A1 (phosphatidylglycerol, n-C18:0) (periplasm) (PLIPA1G180pp)
   H2O + Phosphatidylglycerol (dioctadecanoyl, n-C18:0) => 2-Acyl-sn-glycero-3-phosphoglycerol (n-C18:0) + H+ + Octadecanoate (n-C18:0)  (periplasm)

92. Cardiolipin synthase (periplasmic, n-C18:1) (CLPNS181pp)
   2 Phosphatidylglycerol (dioctadec-11-enoyl, n-C18:1) <=> Cardiolipin (tetraoctadec-11-enoyl, n-C18:1) + Glycerol  (periplasm)
   Genes: k141_15_243

93. Cardiolipin hydrolase (periplasm, n-C18:1) (CLPNH181pp)
   Cardiolipin (tetraoctadec-11-enoyl, n-C18:1) + H2O => H+ + 1,2-dioctadec-11-enoyl-sn-glycerol 3-phosphate + Phosphatidylglycerol (dioctadec-11-enoyl, n-C18:1)  (periplasm)

94. Phosphatidate phosphatase (periplasmic, n-C18:1) (PAPA181pp)
   H2O + 1,2-dioctadec-11-enoyl-sn-glycerol 3-phosphate => 1,2-Diacyl-sn-glycerol (dioctadec-11-enoyl, n-C18:1) + Phosphate  (periplasm)

95. Phospholipase A1 (phosphatidylglycerol, n-C18:1) (periplasm) (PLIPA1G181pp)
   H2O + Phosphatidylglycerol (dioctadec-11-enoyl, n-C18:1) => 2-Acyl-sn-glycero-3-phosphoglycerol (n-C18:1) + H+ + Octadecenoate (n-C18:1)  (periplasm)

96. Phosphatidylglycerol phosphate phosphatase (periplasm, n-C14:0) (PGPP140pp)
   H2O + Phosphatidylglycerophosphate (ditetradecanoyl, n-C14:0) => Phosphatidylglycerol (ditetradecanoyl, n-C14:0) + Phosphate  (periplasm)

97. Phosphatidylglycerol phosphate phosphatase (periplasm, n-C14:1) (PGPP141pp)
   H2O + Phosphatidylglycerophosphate (ditetradec-7-enoyl, n-C14:1) => Phosphatidylglycerol (ditetradec-7-enoyl, n-C14:1) + Phosphate  (periplasm)

98. Phosphatidylglycerol phosphate phosphatase (periplasm, n-C16:0) (PGPP160pp), EC 3.1.3.27
   H2O + Phosphatidylglycerophosphate (dihexadecanoyl, n-C16:0) => Phosphatidylglycerol (dihexadecanoyl, n-C16:0) + Phosphate  (periplasm)

99. Phosphatidylglycerol phosphate phosphatase (periplasm, n-C16:1) (PGPP161pp), EC 3.1.3.27
   H2O + Phosphatidylglycerophosphate (dihexadec-9-enoyl, n-C16:1) => Phosphatidylglycerol (dihexadec-9-enoyl, n-C16:1) + Phosphate  (periplasm)

100. Phosphatidylglycerol phosphate phosphatase (periplasm, n-C18:0) (PGPP180pp), EC 3.1.3.27
   H2O + Phosphatidylglycerophosphate (dioctadecanoyl, n-C18:0) => Phosphatidylglycerol (dioctadecanoyl, n-C18:0) + Phosphate  (periplasm)

101. Phosphatidylglycerol phosphate phosphatase (periplasm, n-C18:1) (PGPP181pp), EC 3.1.3.27
   H2O + Phosphatidylglycerophosphate (dioctadec-11-enoyl, n-C18:1) => Phosphatidylglycerol (dioctadec-11-enoyl, n-C18:1) + Phosphate  (periplasm)

102. Phospholipase A1 (phosphatidylethanolamine, n-C12:0) (periplasm) (PLIPA1E120pp)
   H2O + Phosphatidylethanolamine (didodecanoyl, n-C12:0) => 2-Acyl-sn-glycero-3-phosphoethanolamine (n-C12:0) + Dodecanoate (n-C12:0) + H+  (periplasm)

103. Phospholipase A1 (phosphatidylethanolamine, n-C14:0) (periplasm) (PLIPA1E140pp)
   H2O + Phosphatidylethanolamine (ditetradecanoyl, n-C14:0) => 2-Acyl-sn-glycero-3-phosphoethanolamine (n-C14:0) + H+ + Tetradecanoate (n-C14:0)  (periplasm)

104. Phospholipase A1 (phosphatidylethanolamine, n-C14:1) (periplasm) (PLIPA1E141pp)
   H2O + Phosphatidylethanolamine (ditetradec-7-enoyl, n-C14:1) => 2-Acyl-sn-glycero-3-phosphoethanolamine (n-C14:1) + H+ + Tetradecenoate (n-C14:1)  (periplasm)

105. Phospholipase A1 (phosphatidylethanolamine, n-C16:0) (periplasm) (PLIPA1E160pp), EC 3.1.1.32
   H2O + Phosphatidylethanolamine (dihexadecanoyl, n-C16:0) => 2-Acyl-sn-glycero-3-phosphoethanolamine (n-C16:0) + H+ + Hexadecanoate (n-C16:0)  (periplasm)

106. Phospholipase A1 (phosphatidylethanolamine, n-C16:1) (periplasm) (PLIPA1E161pp)
   H2O + Phosphatidylethanolamine (dihexadec-9enoyl, n-C16:1) => 2-Acyl-sn-glycero-3-phosphoethanolamine (n-C16:1) + H+ + Hexadecenoate (n-C16:1)  (periplasm)

107. Phospholipase A1 (phosphatidylethanolamine, n-C18:0) (periplasm) (PLIPA1E180pp), EC 3.1.1.32
   H2O + Phosphatidylethanolamine (dioctadecanoyl, n-C18:0) => 2-Acyl-sn-glycero-3-phosphoethanolamine (n-C18:0) + H+ + Octadecanoate (n-C18:0)  (periplasm)

108. Phospholipase A1 (phosphatidylethanolamine, n-C18:1) (periplasm) (PLIPA1E181pp)
   H2O + Phosphatidylethanolamine (dioctadec-11-enoyl, n-C18:1) => 2-Acyl-sn-glycero-3-phosphoethanolamine (n-C18:1) + H+ + Octadecenoate (n-C18:1)  (periplasm)

109. Phospholipase A2 (phosphatidylethanolamine, n-C12:0) (periplasm) (PLIPA2E120pp)
   H2O + Phosphatidylethanolamine (didodecanoyl, n-C12:0) => 1-Acyl-sn-glycero-3-phosphoethanolamine (n-C12:0) + Dodecanoate (n-C12:0) + H+  (periplasm)

110. Lysophospholipase L1 (2-acylglycerophosphoethanolamine, n-C12:0) (periplasm) (LPLIPAL1E120pp)
   1-Acyl-sn-glycero-3-phosphoethanolamine (n-C12:0) + H2O => Dodecanoate (n-C12:0) + Sn-Glycero-3-phosphoethanolamine + H+  (periplasm)